Pantothenate and CoA biosynthesis in Planctomyces limnophilus (strain ATCC 43296 / DSM 3776 / IFAM 1008 / 290)
Subsystem of Path2Models BMID000000140690, a genome-scale metabolic model of Planctomyces limnophilus (strain ATCC 43296 / DSM 3776 / IFAM 1008 / 290). It holds 16 reactions and 15 genes.
The model assigns no subsystems; reactions are grouped by the KEGG pathway of their KEGG reaction, so a group may be only a fragment of its pathway. Arrows are two-way because the pipeline did not curate directions.

reaction | equation | compartment | EC | gene rule | PMID
pyruvate:pyruvate acetaldehydetransferase (decarboxylating) | H(+) + 2 pyruvate <-> CO(2) + 2-acetyllactate | intracellular | 2.2.1.6, 4.1.3.18 | Plim_1192 or Plim_1406 | -
2,3-Dihydroxy-3-methylbutanoate:NADP+ oxidoreductase (isomerizing) | H(+) + 2-acetyllactate + NADPH <-> NADP(+) + 2,3-dihydroxy-3-methylbutanoate | intracellular | 1.1.1.86 | Plim_1193 | -
2,3-Dihydroxy-3-methylbutanoate hydro-lyase | 2,3-dihydroxy-3-methylbutanoate <-> H2O + 3-methyl-2-oxobutanoate | intracellular | 4.2.1.9 | Plim_3236 | -
L-Valine:2-oxoglutarate aminotransferase | 3-methyl-2-oxobutanoate + L-glutamate <-> L-valine zwitterion + 2-oxoglutarate | intracellular | 2.6.1.42, 2.6.1.6 | Plim_3544 or Plim_1678 | -
5,10-Methylenetetrahydrofolate:3-methyl-2-oxobutanoate hydroxymethyltransferase | (6R)-5,10-methylenetetrahydrofolate + H2O + 3-methyl-2-oxobutanoate <-> (6S)-5,6,7,8-tetrahydrofolate + 2-dehydropantoate | intracellular | 2.1.2.11 | Plim_1631 | -
(R)-Pantoate:NADP+ 2-oxidoreductase | H(+) + NADPH + 2-dehydropantoate <-> NADP(+) + (R)-pantoate | intracellular | 1.1.1.169 | Plim_2980 | -
(R)-Pantoate:beta-alanine ligase (AMP-forming) | H(+) + diphosphate(3-) + AMP + (R)-pantothenate <-> beta-alanine zwitterion + ATP + (R)-pantoate | intracellular | 6.3.2.1 | Plim_2254 | -
L-aspartate 1-carboxy-lyase (beta-alanine-forming) | H(+) + L-aspartate(1-) <-> CO(2) + beta-alanine zwitterion | intracellular | 4.1.1.11, 4.1.1.15 | Plim_4106 | -
Pantothenate amidohydrolase | H2O + (R)-pantothenate <-> beta-alanine zwitterion + (R)-pantoate | intracellular | 3.5.1.22 | Plim_2254 | -
ATP:dephospho-CoA 3'-phosphotransferase | H(+) + CoA + ADP <-> ATP + 3'-dephospho-CoA(2-) | intracellular | 2.7.1.24 | Plim_3598 | -
ATP:pantetheine-4'-phosphate adenylyltransferase | H(+) + ATP + D-pantetheine 4'-phosphate <-> diphosphate(3-) + 3'-dephospho-CoA(2-) | intracellular | 2.7.7.3 | Plim_1290 | -
Dephospho-CoA nucleotidohydrolase | H2O + 3'-dephospho-CoA(2-) <-> 2 H(+) + AMP + D-pantetheine 4'-phosphate | intracellular | 3.6.1.9 | Plim_1290 | -
ATP:pantothenate 4'-phosphotransferase | H(+) + D-pantetheine 4'-phosphate + ADP <-> pantetheine + ATP | intracellular | 2.7.1.33, 2.7.1.34 | Plim_3950 | -
CoA:apo-[acyl-carrier-protein] pantetheinephosphotransferase | CoA + apo-[acyl-carrier protein] <-> adenosine 3',5'-bisphosphate + holo-[acyl-carrier protein] | intracellular | 2.7.8.-, 2.7.8.7 | Plim_1572 or Plim_2984 | -
ATP:pantothenate 4'-phosphotransferase | H(+) + N-[(R)-4-phosphonatopantothenoyl]-L-cysteinate + ADP <-> ATP + N-[(R)-pantothenoyl]-L-cysteinate | intracellular | 2.7.1.33 | Plim_3950 | -
ATP:pantothenate 4'-phosphotransferase | H(+) + (R)-4'-phosphopantothenate + ADP <-> ATP + (R)-pantothenate | intracellular | 2.7.1.33 | Plim_3950 | -